pyrimidine ribonucleosides salvage I in an organism or community that the file does not name
Subsystem of UTI89 (PaulineGHG/aucomana), a genome-scale metabolic model of an organism or community that the file does not name. It holds 3 reactions and 3 genes.

1. cytidine deaminase (CYTIDEAM2-RXN)
   H+ + cytidine + H2O → uridine + ammonium  (cytosol)
   Genes: (UTI89_C2879) or (UTI89_C2416)

2. uridine/cytidine kinase (URIDINEKIN-RXN)
   uridine + ATP → ADP + H+ + UMP  (cytosol)
   Genes: UTI89_C2342

3. uridine/cytidine kinase (CYTIKIN-RXN)
   cytidine + ATP → CMP + ADP + H+  (cytosol)
   Genes: UTI89_C2342